Pathway: RNA polymerase - Mesomycoplasma hyorhinis SK76
KEGG pathway mhs03020
Organism: Mesomycoplasma hyorhinis SK76 (Prokaryotes > Bacteria > Mycoplasmatota > Mesomycoplasma)
Genes are placed on KEGG's reference pathway by orthology. The organism may not use every step.
Class: Genetic Information Processing > Transcription

## Genes
* MOS_423: DNA-directed RNA polymerase alpha subunit [K03040; EC 2.7.7.6]
* MOS_063: DNA-directed RNA polymerase beta subunit [K03043; EC 2.7.7.6]
* MOS_064: DNA-directed RNA polymerase beta' subunit [K03046; EC 2.7.7.6]
